eco_can_v2 (matthewmoore1/Limonene-Project), a genome-scale metabolic model of Escherichia coli str. K-12 substr. MG1655: subsystems with one or two reactions
The model file names no subsystems; reactions are grouped by the subsystem or pathway that their identifiers have in BiGG, VMH, KEGG or MetaCyc, so a group may be only a fragment of its pathway.

Benzoate degradation
- Coenzyme A + 3-Oxoadipyl-CoA -> Acetyl-CoA + Succinyl-CoA in the cytoplasm. 3-oxoadipyl-CoA thiolase (EC 2.3.1.16, 2.3.1.174), encoded by paaJ.

Alternate Carbon
- trans-Aconitate <-> cis-Aconitate in the cytoplasm. aconitate isomerase (spontaneous) (EC 5.3.3.7), spontaneous (no gene).
- trans-Aconitate + S-Adenosyl-L-methionine -> E-3-carboxy-2-pentenedioate 6-methyl ester + S-Adenosyl-L-homocysteine in the cytoplasm. Trans-aconitate methyltransferase (EC 2.1.1.144), encoded by tam.

Biomass and maintenance functions
- ATP + H2O -> ADP + H+ + Phosphate in the cytoplasm. ATP maintenance requirement (EC 3.6.1.15, 3.6.1.3, 3.6.1.5), no gene assigned.
- ATP + H2O -> ADP + H+ + Phosphate in the cytoplasm. nucleoside-triphosphatase (ATP) (EC 3.6.1.15, 3.6.1.3, 3.6.1.5), encoded by hscC or rsgA.

Glycine, serine and threonine metabolism
- Betaine aldehyde + H2O + Nicotinamide adenine dinucleotide -> Glycine betaine + 2 H+ + Nicotinamide adenine dinucleotide - reduced in the cytoplasm. betaine-aldehyde dehydrogenase (EC 1.2.1.8), encoded by betB.

Alternate Carbon and Nitrogen source, Amines and Polyamines Metabolism
- Betaine aldehyde + H2O + Nicotinamide adenine dinucleotide phosphate -> Glycine betaine + 2 H+ + Nicotinamide adenine dinucleotide phosphate - reduced in the cytoplasm. betaine-aldehyde dehydrogenase (EC 1.2.1.8), encoded by betB.

ROS Detoxification
- 2 Hydrogen peroxide -> 2 H2O + O2 in the cytoplasm. catalase (EC 1.11.1.21, 1.11.1.6), encoded by katE or katG. Closed in the default model.
- 2 H+ + 2 Superoxide anion -> Hydrogen peroxide + O2 in the cytoplasm. superoxide dismutase (EC 1.15.1.1), encoded by sodA or sodB. Closed in the default model.

Other Amino Acid Metabolism
- Choline + Nicotinamide adenine dinucleotide -> Betaine aldehyde + H+ + Nicotinamide adenine dinucleotide - reduced in the cytoplasm. choline dehydrogenase (EC 1.1.1, 1.1.1.1), encoded by betA.

Sulfite metabolism
- Hydrogen cyanide + Thiosulfate -> H+ + Sulfite + Thiocyanate in the cytoplasm. Cyanide sulfurtransferase (EC 2.8.1.1), encoded by glpE.

Iron uptake and metabolism
- 2 flavodoxin semi oxidized + Nicotinamide adenine dinucleotide phosphate - reduced -> 2 Flavodoxin reduced + H+ + Nicotinamide adenine dinucleotide phosphate in the cytoplasm. flavodoxin reductase (NADPH), encoded by (fldA and fpr) or (fldB and fpr).

Glutathione metabolism
- 2 Reduced glutathione + Hydrogen peroxide -> Oxidized glutathione + 2 H2O in the cytoplasm. glutathione peridoxase (EC 1.11.1.9), encoded by btuE.

Butanoate metabolism
- CO2 + H2O <-> H+ + Bicarbonate in the cytoplasm. HCO3 equilibration reaction (EC 4.2.1.1), encoded by can or cynT.

Ubiquinone and other terpenoid-quinone biosynthesis
- chorismate -> Isochorismate in the cytoplasm. Isochorismate Synthase, encoded by entC.

Respiration
- ATP + Diphosphate <-> ADP + Inorganic triphosphate in the cytoplasm. polyphosphate kinase, encoded by ppk.
- ATP + Phosphate <-> ADP + Diphosphate in the cytoplasm. polyphosphate kinase, encoded by ppk.

Selenoamino acid metabolism
- ATP + H2O + Selenide -> AMP + Phosphate + Selenophosphate in the cytoplasm. Selenophosphate synthase (EC 2.7.9.3), encoded by selD.

Sulfur metabolism
- 5 H+ + 3 Nicotinamide adenine dinucleotide phosphate - reduced + Sulfite -> 3 H2O + Hydrogen sulfide + 3 Nicotinamide adenine dinucleotide phosphate in the cytoplasm. sulfite reductase (NADPH2), encoded by cysI and cysJ.

Cofactor and Prosthetic Group Metabolism
- Hydrogen peroxide + Reduced thioredoxin -> 2 H2O + Oxidized thioredoxin in the cytoplasm. hydrogen peroxide reductase (thioredoxin) (EC 1.11.1.15, 1.11.1.16), encoded by (bcp and trxA) or (bcp and trxC) or btuE.

Glycine, serine, alanine, and threonine metabolism
- L-Allo-threonine -> Acetaldehyde + Glycine in the cytoplasm. L-allo-Threonine Aldolase, encoded by glyA or ltaE.
- L-Threonine -> Acetaldehyde + Glycine in the cytoplasm. Threonine aldolase, encoded by glyA or ltaE.

Nucleotides and nucleic acids
- 2 H2O + O2 + Urate -> Allantoin + CO2 + Hydrogen peroxide in the cytoplasm. uricase (EC 1.7.3.3), no gene assigned.

Cholesterol metabolism
- Acetoacetyl-CoA + Acetyl-CoA + H2O -> Hydroxymethyl glutaryl-CoA + Coenzyme A in the cytoplasm. Hydroxymethyl glutaryl-CoA synthase (EC 2.3.3.10), encoded by SA_RS13375.